chorismate biosynthesis from 3-dehydroquinate in an organism or community that the file does not name
Subsystem of GCA_000024945.1 (dienerlab/2026_strain_course), a genome-scale metabolic model of an organism or community that the file does not name. It holds 3 reactions and 3 genes.

1. 3-Dehydroquinate hydro-lyase, EC 4.2.1.10
   5-Dehydroquinate -> H2O + 3-Dehydroshikimate  (cytosol)
   Genes: CP001820_1_1620

2. Phosphoenolpyruvate:3-phosphoshikimate 5-O-(1-carboxyvinyl)-transferase, EC 2.5.1.19
   Phosphoenolpyruvate + 3-phosphoshikimate <-> Phosphate + 5-O--1-Carboxyvinyl-3-phosphoshikimate  (cytosol)
   Genes: CP001820_1_1614

3. 5-O-(1-Carboxyvinyl)-3-phosphoshikimate phosphate-lyase (chorismate-forming), EC 4.2.3.5
   5-O--1-Carboxyvinyl-3-phosphoshikimate -> Phosphate + Chorismate  (cytosol)
   Genes: CP001820_1_1615

Genes: CP001820_1_1615, CP001820_1_1620, CP001820_1_1614